One subsystem of prepared_model (Unsaif/metabolic_modelling_advancements), a genome-scale metabolic model of Pseudomonas putida KT2440: 6 reactions and 4 genes.
The model file names no subsystems; reactions are grouped by the subsystem or pathway that their identifiers have in BiGG, VMH, KEGG or MetaCyc, so a group may be only a fragment of its pathway.

- Peptide pqqA from Pseudomonas putida MWTKPAYTDLRIGFEVTMYFANR -> 2 H+ + Peptide pqqA from pseudomonas cycled in the cytosol. Peptide pqqA ligase  glutamate tyrosine ligase, encoded by pqqA [PP_0380] and pqqE [PP_0376].
- 4 H2O + Peptide pqqA from pseudomonas cycled -> 2 amino 4 5 2 amino 2 carboxylatoethyl 2 hydroxyphenylpentanedioate + Tripeptide derivated from pqq biosynthesis in the cytosol. PqqF endopeptidase, encoded by pqqF [PP_0381].
- 2 amino 4 5 2 amino 2 carboxylatoethyl 2 hydroxyphenylpentanedioate <-> 2 amino 4 3 2 amino 2 carboxylatoethyl 6 oxocyclohexa 1 4 dien 1 ylpentanedioate in the cytosol. Pyrroloquinolone quinone biosynthesis  3pqq, no gene assigned.
- 2 amino 4 3 2 amino 2 carboxylatoethyl 6 oxocyclohexa 1 4 dien 1 ylpentanedioate <-> 6 2 amino 2 carboxylatoethyl 1 2 3 4 tetrahydroquinoline 2 4 dicarboxylate + H2O in the cytosol. Pyrroloquinoline quinone biosynthesis  2pqq, no gene assigned.
- 6 2 amino 2 carboxylatoethyl 1 2 3 4 tetrahydroquinoline 2 4 dicarboxylate + O2 <-> 6 2 amino 2 carboxylatoethyl 7 hydroxy 8 oxo 1 2 3 4 7 8 hexahydroquinoline 2 4 dicarboxylate in the cytosol. Pyrroloquinoline quinone biosynthesis  1pqq, no gene assigned.
- 6 2 amino 2 carboxylatoethyl 7 hydroxy 8 oxo 1 2 3 4 7 8 hexahydroquinoline 2 4 dicarboxylate + 3 O2 <-> 2 Hydrogen peroxide + 2 H2O + Reduced pyrroloquinoline-quinone in the cytosol. Pyrroloquinoline quinone synthase, encoded by pqqC [PP_0378].

Genes: pqqA, pqqE, pqqF, pqqC

Subsystem: Cofactor and Prosthetic Group Biosynthesis,  Pyrroloquinoline quinone biosynthesis